Cyanoamino acid metabolism in Eisenbergiella tayi
Subsystem of 1432052.3 (emmamglass/ProbioticsAndWomensHealth), a genome-scale metabolic model of Eisenbergiella tayi. It holds 4 reactions and 25 genes.
The model file names no subsystems; reactions are grouped by the subsystem or pathway that their identifiers have in BiGG, VMH, KEGG or MetaCyc, so a group may be only a fragment of its pathway.
Gene identifiers with a prefix, such as pmq:PM3016_1357, appear to be sequence matches in KEGG and can belong to other species.

reaction | equation | compartment | EC | gene rule | PMID
(R)-Prunasin beta-D-glucohydrolase | H2O + (R)-Prunasin <-> Mandelonitrile + ALPHA-D-GLUCOSE | cytosol | 3.2.1.118 | pmq:PM3016_1357 or rob:CK5_07370 or csr:Cspa_c47760 or roc:HF520_04315 or bpro:PMF13cell1_01365 or byl:A4V09_22630 or byl:A4V09_02100 or dth:DICTH_1614 or cpy:Cphy_3329 or now:GBF35_11770 or rix:RO1_07100 or taz:TREAZ_2128 or mfol:DXT68_14260 or tco:Theco_1034 or anr:Ana3638_11005 or anr:Ana3638_22670 or tmt:Tmath_0390 or dpr:Despr_2682 or lpk:LACPI_0678 or paee:R70331_11695 or pfla:Pflav_048140 or cbei:LF65_01627 or noa:BKM31_32915 or cbei:LF65_04257 | -
amygdalin beta-glucosidase | (R)-Prunasin + ALPHA-D-GLUCOSE <-> (R)-Amygdalin + H2O | cytosol | 3.2.1.117 | pmq:PM3016_1357 or rob:CK5_07370 or csr:Cspa_c47760 or roc:HF520_04315 or bpro:PMF13cell1_01365 or byl:A4V09_22630 or byl:A4V09_02100 or dth:DICTH_1614 or cpy:Cphy_3329 or now:GBF35_11770 or rix:RO1_07100 or taz:TREAZ_2128 or mfol:DXT68_14260 or tco:Theco_1034 or anr:Ana3638_11005 or anr:Ana3638_22670 or tmt:Tmath_0390 or dpr:Despr_2682 or lpk:LACPI_0678 or paee:R70331_11695 or pfla:Pflav_048140 or cbei:LF65_01627 or noa:BKM31_32915 or cbei:LF65_04257 | -
alpha-Aminopropiononitrile aminohydrolase | alpha-Aminopropiononitrile + 2 H2O + H+ <-> D-Alanine + NH3 | cytosol | 3.5.5.1 | ges:VT84_22790 | -
gamma-Amino-gamma-cyanobutanoate aminohydrolase | 4-Amino-4-cyanobutanoic acid + 2 H2O <-> D-Glutamate + NH3 | cytosol | 3.5.5.1 | ges:VT84_22790 | -

Genes: pmq:PM3016_1357, rob:CK5_07370, csr:Cspa_c47760, roc:HF520_04315, bpro:PMF13cell1_01365, byl:A4V09_22630, byl:A4V09_02100, dth:DICTH_1614, cpy:Cphy_3329, now:GBF35_11770, rix:RO1_07100, taz:TREAZ_2128, mfol:DXT68_14260, tco:Theco_1034, anr:Ana3638_11005, anr:Ana3638_22670, tmt:Tmath_0390, dpr:Despr_2682, lpk:LACPI_0678, paee:R70331_11695, pfla:Pflav_048140, cbei:LF65_01627, noa:BKM31_32915, cbei:LF65_04257, ges:VT84_22790